C_beijerinckii_791 (DriesClose/Validation-PaRMMoSaHN): menaquinol-10 biosynthesis
Organism: an organism or community that the file does not name
3 reactions and 1 gene.

1. rxn04674, EC 2.1.1.163
   S-Adenosyl-L-methionine + Demethylphylloquinone → H+ + S-Adenosyl-homocysteine + Vitamin K1  (cytosol)
   Genes: HFBJIN_15395

2. S-adenosylmethione:2-demthylmenaquinole methyltransferase (menaquinone 8), EC 2.1.1.163
   S-Adenosyl-L-methionine + 2-Demethylmenaquinol 8 → H+ + S-Adenosyl-homocysteine + Menaquinol 8  (cytosol)
   Genes: HFBJIN_15395

3. RXN-9220, EC 2.1.1.163
   S-Adenosyl-L-methionine + 2-[(2E,6E,10E,14E,18E)-3,7,11,15,19,23-hexamethyltetracosa-2,6,10,14,18,22-hexaen-1-yl]naphthalene-1,4-diol → H+ + S-Adenosyl-homocysteine + Menaquinol6  (cytosol)
   Genes: HFBJIN_15395